One subsystem of MGYG000314960.gff (ParkinsonLab/ChickenGIT_modeling), a genome-scale metabolic model of an organism or community that the file does not name: 5 reactions and 1 gene.

- Glucose-1-phosphate <=> D-glucose-6-phosphate in the cytosol. alpha-D-Glucose 1-phosphate 1,6-phosphomutase (EC 5.4.2.2, 2.7.5.1), encoded by MGYG000314960_13_7391_6063.
- Ribose 1-phosphate <=> ribose-5-phosphate in the cytosol. D-Ribose 1,5-phosphomutase (EC 5.4.2.2, 2.7.5.1), encoded by MGYG000314960_13_7391_6063.
- alpha-D-Hexose 1-phosphate <=> alpha-D-Hexose 6-phosphate in the cytosol. alpha-D-Hexose 1-phosphate 1,6-phosphomutase (EC 5.4.2.2, 2.7.5.1), encoded by MGYG000314960_13_7391_6063.
- Glucose-1-phosphate <=> beta-D-Glucose 6-phosphate in the cytosol. alpha-D-glucose 1,6-phosphomutase (EC 5.4.2.2, 2.7.5.1), encoded by MGYG000314960_13_7391_6063.
- Ribose 1-phosphate <=> alpha-D-Ribose 5-phosphate in the cytosol. D-Ribose 1,5-phosphomutase (EC 5.4.2.2, 2.7.5.1), encoded by MGYG000314960_13_7391_6063.

Subsystem: glucose and glucose-1-phosphate degradation